SRR9220403.asm1 (Gibbons-Lab/2021_microbiome_course_data): Exchange and demand reactions
Organism: an organism or community that the file does not name
445 reactions.

Boundary reactions, cytosol, leaves the system: 2-Octaprenyl-6-hydroxyphenol; P-Cresol; Aminoacetaldehyde; S-Adenosyl-4-methylthio-2-oxobutanoate; Heme O C49H56FeN4O5; Lipoate (protein bound); Siroheme; 4-Hydroxy-benzyl alcohol.
Boundary reactions, extracellular space, both ways: (R)-Propane-1,2-diol; (S)-Propane-1,2-diol; 1,4-alpha-D-glucan; 1,5-Diaminopentane; 2',3'-Cyclic AMP; 2',3'-Cyclic CMP; 2',3'-Cyclic GMP; 2',3'-Cyclic UMP; 2,3-diaminopropionate; 2,5-diketo-D-gluconate; Meso-2,6-Diaminoheptanedioate; 2-Aminoethylphosphonate; 2-Dehydro-3-deoxy-D-gluconate; 2 Hydroxymethyl phenol; N 2 methyl 3 5 dinitrophenyl 4 methyl 3 5 dinitroaniline; D-Glycerate 2-phosphate; 3,4-Dihydroxyphenylacetaldehyde; N N bis 3 5 dinitrotolyl amine; 3 AMP; 3 CMP; Guanosine 3 phosphate; 3 Hydroxy 4 acetylthiobutanoic acid; 3-hydroxycinnamic acid; 3 Hydroxyphenylacetic acid C8H8O3; 3-(3-hydroxy-phenyl)propionate; 3-Methylbutanoic acid; 3-Oxoadipate; 3-Phospho-D-glycerate; 3 UMP; 4-Aminobutanoate; 4-aminobenzoyl-glutamate; 4-Amino-5-hydroxymethyl-2-methylpyrimidine; 4 Hydroxyphenylacetic acid C8H8O3; 4-Hydroxyphenylacetaldehyde; 4-Hydroxyphenylacetate; 4-Hydroxy-L-threonine; 5-Dehydro-D-gluconate; 5'-deoxyribose; 5-Methylthio-5-deoxy-D-ribulose 1-phosphate; 5-Methylthio-D-ribose; 6 Aminopenicillanic acid; 6 acetylthiohexanoic acid; L-alanine-D-glutamate-meso-2,6-diaminoheptanedioate-D-alanine; L-alanine-D-glutamate-meso-2,6-diaminoheptanedioate; L-alanine-D-glutamate; L-alanine-L-glutamate; Acetate; Acetoacetate; Acetaldehyde; N-Acetyl-D-galactosamine 1-phosphate; N-Acetyl-D-galactosamine; N-Acetyl-D-glucosamine 1-phosphate; N-Acetyl-D-glucosamine; N-Acetyl-D-mannosamine; N-Acetylmuramate; N-Acetylneuraminate; Cis-Aconitate; O-Acetyl-L-serine; R Acetoin; Adenine; Adenosine; Agmatine; Aminoimidazole-riboside; 2-Oxoglutarate; Beta-Alanine; Ala L asp L; Ala L glu L; Ala-L-Thr-L; D-Alanine; L-Alanine; Ala-Gln; Ala-His; Ala-Leu; D-Alanyl-D-alanine; L-alanylglycine; L alaninylhistidine; L alaninylleucine; L alaninylthreonine; L alaninyltryptophan; D-Allose; Allantoin; AMP; N-Acetyl-D-glucosamine(anhydrous)N-Acetylmuramic acid; D Arabinose; L-Arabinose; Arbutin; L-Arginine; L-Ascorbate; L-Asparagine; Arsenite; Arsenate; L-Aspartate; Biotin; Butyrate (n-C4:0); Butanesulfonate; Butanesulfonate; Benzoate; Calcium; L-Carnosine; Cellobiose; Cys Gly; Choline; Choline sulfate; N,N'-diacetylchitobiose; Citrate; Chloride; CMP; CO2; Carbon monoxide; Co2+; Coprogen; Coprogen unloaded (no Fe(III)); Creatine cytosol; L-Carnitine; Cytosine; Crotonobetaine; Copper; Cu+; Hydrogen cyanide; Cyanate; D-Cysteine; L-Cysteine; Cytidine; Diacetylchitobiose; Deoxyadenosine; DAMP; Decanoate (n-C10:0); DCMP; Deoxycytidine; Dodecanoate (n-C12:0); DGMP; Deoxyguanosine; Dihydroxyacetone; DIMP C10H12N4O7P; Deoxyinosine; Dimethyl sulfide; Dimethyl sulfoxide; Dopamine; Deoxyribose; DTMP; DUMP; Deoxyuridine; 1-deoxy-D-xylulose; Enterochelin; Ethanolamine; Ethanesulfonate; Ethanesulfonate; Ethanol; D-Fructose 6-phosphate; Flavin adenine dinucleotide oxidized.
Boundary reactions, extracellular space, both ways: Formaldehyde; Fe2+; Iron (Fe3+); Fe(III)dicitrate; 2-3-dihydroxybenzoylserine trimer-Fe-III; Ferric 2,3-dihydroxybenzoylserine; Fe(III)hydroxamate; Fe(III)hydoxamate, unloaded; Ferrypyoverdine P putida KT2440 specific; Fe-enterobactin; Generic ferrioxamine-Fe-III; Ferroxamine minus Fe(3); FMN C17H19N4O9P; Folate; Formate; Formamide; D-Fructose; D-Fructuronate; L-Fucose; Fumarate; D-Glucose 1-phosphate; Sn-Glycero-3-phosphocholine; Sn-Glycero-3-phosphoethanolamine; Glycerophosphoglycerol; Sn-Glycero-3-phospho-1-inositol; Glycerophosphoserine; D-Glucose 6-phosphate; Alpha-D-Galactose 1-phosphate; Beta D-Galactose; D-Galactose; D Galactosamine C6H13NO5; D-Galactarate; D-Galactonate; L-Galactonate; D Galactarate; Galactitol; D-Galacturonate; D-Glucosamine 6-phosphate; D-Glucosamine; GDP; D-Glucose; Alpha D-glucose; D-Gluconate; D-Glucarate; D-Glucuronate 1-phosphate; D-Glucuronate; L-Glutamine; L-Glutamate; Beta-1,3/1,4-glucan (Barley, n=4, Glc beta1->3,4 Glc); Beta-1,3/1,4-glucan (Barley, n=6, Glc beta1->3,4 Glc); Gly asn L; Gly asp L; Gly-Cys; Glycine; Gly-Gln; Gly glu L; Gly-Leu; Gly-Met; Gly-Phe; Gly pro L C7H12N2O3; Gly-Tyr; D-Glyceraldehyde; Glycine betaine; Glycerol 2-phosphate; Glycerol 3-phosphate; (R)-Glycerate; Glycerol; Glycolate; L glycinylglutamine; L glycinylglutamate; Glycylglycine; Glycine-glycine-glutamine tripeptide; L Glycinylmethionine; Glycylphenylalanine; L glycinylserine; GMP; Guanosine; Oxidized glutathione; Reduced glutathione; GTP; Guanine; Hydrogen; Hydrogen peroxide; H2O; Hydrogen sulfide; H+; Hexadecanoate (n-C16:0); Hexadecenoate (n-C16:1); Hexanesulfonate; L-Histidine; L histidinylglycine; L histidinylhistidine; L-Homoserine; Heptanoate; Hydroquinone; Hexanoate (n-C6:0); Hypoxanthine; Isobutanol; Isocitrate; L-Idonate; L-Isoleucine; IMP; Indole; Myo-Inositol; Inosine; Isethionic acid; Iron bound extracellular staphyloferrin A; Iron bound extracellular staphyloferrin B; Isethionate; Potassium; D-Lactate; L-Lactate; Lactose; L-Leucine; Leucylleucine; Lipoate; Laminaribiose; Linoleic acid (all cis C18:2) n-6; L-Lysine; Lysine-glutamine-glycine tripeptide; L-Lyxose; M-Xylene; Alpha Methyl D glucoside; D-Malate; L-Malate; Maltose; Maltoheptaose; Maltohexaose; Maltopentaose; Maltotriose; Maltotetraose; D-Mannose 6-phosphate; D-Mannose; 2(alpha-D-Mannosyl)-D-glycerate; Beta Methylglucoside; Melibiose; Methanol; Met L ala L C8H16N2O3S; D-Methionine; L-Methionine; 1-O-methyl-Beta-D-glucuronate; L methionine R oxide; L Methionine S oxide; L-methionine-R-sulfoxide; L-Methionine Sulfoxide; Magnesium; Myo-Inositol hexakisphosphate; S-Methyl-L-methionine; Manganese; D-Mannitol.
Boundary reactions, extracellular space, both ways: Molybdate; Methanesulfonate; (2R,4S)-2-methyl-2,3,3,4-tetrahydroxytetrahydrofuran; Nitrous oxide; Nicotinate; Ammonium; NMN; Nitrite; Nitrate; Nitric oxide; Nonanoate; O2; Superoxide anion; Oxaloacetate; Octadecanoate (n-C18:0); Octadecenoate (n-C18:1); Octanoate (n-C8:0); D-Ornithine; L Ornithine; Ornithine; Orotate; P-methyltoluene; Phenylacetic acid; Phenylacetaldehyde; Phenylethyl alcohol; Phenethylamine; Penicillin G C16H18N2O4S; Pentanesulfonate; Phosphoenolpyruvate; L-Phenylalanine; 10 Phenyldecanoic acid; 7 Phenylheptanoic acid; 6 Phenylhexanoic acid; Protoheme; 9 Phenylnonanoic acid; 8 Phenyloctanoic acid; 5 phenylvaleric acid; Phosphate; Pimelate; (R)-Pantothenate; Propionate (n-C3:0); Propanal; Phosphonate; Diphosphate; Phenylpropanoate; Phosphonate; L-Proline; L-Prolinylglycine; Proline-histidine-glutamine tripeptide; O-Phospho-L-serine; Pseudouridine; Pentanoate; Putrescine; Petroselaidic acid; Pyridoxamine; Pyridoxal; Pyridoxine; Pyoverdine P putida specific; Pyruvate; Quinate; Alpha-D-Ribose 5-phosphate; Raffinose; D-Ribose; Riboflavin C17H20N4O6; L-Rhamnose; N Ribosylnicotinamide; Sulfur; Salicylate; Salmochelin-S4; Salmochelin-S4-Fe-III; Salicin; D-Sorbitol; Selenate; D-Serine; L-Serine; Serine-glutamine-glycine tripeptide; Siroheme; Shikimate; Selenite; Sulfite; Sulfate; Spermidine; Staphyloferrin A; Staphyloferrin B; Succinate; Sucrose; Sulfoacetate; Sulfoacetate; D-Tagatose; D-tartrate; L-tartrate; Taurine; Thiocyanate; Tetrathionate; Tagatose; Thiamin; L-Threonine; L-Threonine O-3-phosphate; Thymine; Thymidine; Trimethylamine; Trimethylamine N-oxide; 2 4 6 Trinitrotoluene; Toluene; Trehalose; L-Tryptophan; Thiosulfate; Tetradecanoate (n-C14:0); Tetradecenoate (n-C14:1); Trithionate; Tyramine; L-Tyrosine; Phosphotyrosine; UDP-N-acetyl-D-glucosamine; Undecaprenyl diphosphate; Undecaprenyl phosphate; UDP-N-acetyl-D-galactosamine; UDPglucose; UDPgalactose; UDP-D-glucuronate; UMP; Uracil; Urate; Urea; Uridine; Vaccenic acid; D Valine; L-Valine; Xanthine; Xanthosine 5'-phosphate; Xanthosine; Xylotriose; D-Xylose; Xylan (4 backbone units, 1 glcur side chain); Xylobiose; L-Xylulose; Zinc.